MetaCyc:jasmonic acid biosynthesis in an organism or community that the file does not name
Subsystem of Model Exported from COBRA Toolbox (emilpaulitz/PCM), a genome-scale metabolic model of an organism or community that the file does not name. It holds 7 reactions and 7 genes.

reaction | equation | compartment | EC | gene rule | PMID
13-lipoperoxidase | O2, oxygen [chloroplast] + [FA0101] FA 18:3(9Z,12Z,15Z) [chloroplastMembrane] + 0.381259 prot_G00406 [chloroplast] => [FA0200] FA 18:3;O2 [(9Z,11E,15Z)-(13S)-Hydroperoxyoctadeca-9,11,15-trienoate] [chloroplastMembrane] | several | 1.13.11.12 | ATSah_0_1G59950 | -
Allene oxide synthase | [FA0200] FA 18:3;O2 [(9Z,11E,15Z)-(13S)-Hydroperoxyoctadeca-9,11,15-trienoate] [chloroplastMembrane] + 0.0252128 prot_G01296 [chloroplast] => [FA0200] FA 18:4;O [(9Z)-(13S)-12,13-Epoxyoctadeca-9,11,15-trienoate] [chloroplastMembrane] + H2O, water [chloroplast] | several | 4.2.1.92 | ATSah_0_5G41460 | -
Allene oxide cyclase | [FA0200] FA 18:4;O [(9Z)-(13S)-12,13-Epoxyoctadeca-9,11,15-trienoate] [chloroplastMembrane] + 0.0861741 prot_G00732 [chloroplast] => [FA0201] FA 18:4;O [(15Z)-12-Oxophyto-10,15-dienoate] [chloroplastMembrane] | several | 5.3.99.6 | ATSah_0_3G34650 | -
Allene oxide cyclase | [FA0200] FA 18:4;O [(9Z)-(13S)-12,13-Epoxyoctadeca-9,11,15-trienoate] [chloroplastMembrane] + 0.0856296 prot_G00829 [chloroplast] => [FA0201] FA 18:4;O [(15Z)-12-Oxophyto-10,15-dienoate] [chloroplastMembrane] | several | 5.3.99.6 | ATSah_0_3G34660 | -
Allene oxide cyclase | [FA0200] FA 18:4;O [(9Z)-(13S)-12,13-Epoxyoctadeca-9,11,15-trienoate] [chloroplastMembrane] + 0.0878963 prot_G00837 [chloroplast] => [FA0201] FA 18:4;O [(15Z)-12-Oxophyto-10,15-dienoate] [chloroplastMembrane] | several | 5.3.99.6 | ATSah_0_3G34670 | -
13-lipoperoxidase | O2, oxygen [chloroplast] + [FA0101] FA 18:3(9Z,12Z,15Z) [chloroplastMembrane] + 0.382153 prot_G00068 [chloroplast] => [FA0200] FA 18:3;O2 [(9Z,11E,15Z)-(13S)-Hydroperoxyoctadeca-9,11,15-trienoate] [chloroplastMembrane] | several | 1.13.11.12 | ATSah_0_1G64650 | -
13-lipoperoxidase | O2, oxygen [chloroplast] + [FA0101] FA 18:3(9Z,12Z,15Z) [chloroplastMembrane] + 0.372018 prot_G00843 [chloroplast] => [FA0200] FA 18:3;O2 [(9Z,11E,15Z)-(13S)-Hydroperoxyoctadeca-9,11,15-trienoate] [chloroplastMembrane] | several | 1.13.11.12 | ATSah_0_3G40960 | -

Genes: ATSah_0_5G41460, ATSah_0_3G34650, ATSah_0_3G34660, ATSah_0_3G34670, ATSah_0_1G59950, ATSah_0_1G64650, ATSah_0_3G40960